# Cardiolipin Biosynthesis CL(18:0/18:1(9Z)/18:1(11Z)/20:1(13Z)) (SMP0081313, PW082329)

Organism: Arabidopsis thaliana
Category: Metabolite Pathway / Metabolic

## Summary
Cardiolipin (CL) is an important component of the inner mitochondrial membrane, and it is essential for the optimal function of numerous enzymes that are involved in mitochondrial energy metabolism (Wikipedia). Cardiolipin biosynthesis occurs mainly in the mitochondria. All membrane-localized enzymes are coloured dark green in the image. First, dihydroxyacetone phosphate (or glycerone phosphate) from glycolysis is used by the chloroplastic enzyme glycerol-3-phosphate dehydrogenase [NAD(+)] to synthesize sn-glycerol 3-phosphate. Second, the mitochondrial enzyme glycerol-3-phosphate acyltransferase esterifies an acyl-group to the sn-1 position of sn-glycerol 3-phosphate to form 1-acyl-sn-glycerol 3-phosphate (lysophosphatidic acid or LPA). Third, the enzyme 1-acyl-sn-glycerol-3-phosphate acyltransferase converts LPA into phosphatidic acid (PA or 1,2-diacyl-sn-glycerol 3-phosphate) by esterifying an acyl-group to the sn-2 position of the glycerol backbone. PA is then transferred to the inner mitochondrial membrane to continue cardiolipin synthesis. Fourth, magnesium-dependent phosphatidate cytidylyltransferase catalyzes the conversion of PA into CDP-diacylglycerol. Fifth, CDP-diacylglycerol--glycerol-3-phosphate 3-phosphatidyltransferase synthesizes phosphatidylglycerophosphate (PGP). Sixth, phosphatidylglycerophosphatase and protein-tyrosine phosphatase dephosphorylates PGP to form phosphatidylglycerol (PG). Last, cardiolipin synthase catalyzes the synthesis of cardiolipin by transferring a phosphatidyl group from a second CDP-diacylglycerol to PG. It requires a divalent metal cation cofactor.

## Proteins
Cardiolipin synthase (CMP-forming), mitochondrial (CLS, Q93YW7); Phosphatidate cytidylyltransferase 1 (CDS1, O04928); 1-acyl-sn-glycerol-3-phosphate acyltransferase 3 (LPAT3, Q9SYC8); Putative dual specificity protein phosphatase DSP8 (AT2G35680, Q9ZQP1); glycerol-3-phosphate acyltransferase 1 (GPAT1, Q9SHJ5); CDP-diacylglycerol--glycerol-3-phosphate 3-phosphatidyltransferase 1, chloroplastic (PGP1, O80952); Glycerol-3-phosphate dehydrogenase [NAD(+)] 1, chloroplastic (DHAPRD, Q9SCX9)

## Metabolites
CDP-DG(18:0/18:1(9Z)); CDP-DG(18:1(11Z)/20:1(13Z)); CL(18:0/18:1(9Z)/18:1(11Z)/20:1(13Z)); Coenzyme A; Cytidine monophosphate; Cytidine triphosphate; Dihydroxyacetone phosphate; Glycerol 3-phosphate; Hydrogen Ion; LPA(18:0/0:0); NAD; NADH; Oleoyl-CoA; PA(18:0/18:1(9Z)); PG(18:0/18:1(9Z)); PGP(18:0/18:1(9Z)); Phosphate; Pyrophosphate; Stearoyl-CoA; Water

## Reactions
1. NADH + Dihydroxyacetone phosphate + Hydrogen Ion => NAD + Glycerol 3-phosphate; enzyme: Glycerol-3-phosphate dehydrogenase [NAD(+)], chloroplastic (DHAPRD)
2. Stearoyl-CoA + Glycerol 3-phosphate => Coenzyme A + LPA(18:0/0:0); enzyme: glycerol-3-phosphate acyltransferase 1 (GPAT1)
3. LPA(18:0/0:0) + Oleoyl-CoA => Coenzyme A + PA(18:0/18:1(9Z)); enzyme: 1-acyl-sn-glycerol-3-phosphate acyltransferase 3 (LPAT3)
4. Transport: PA(18:0/18:1(9Z)) [Mitochondrial Outer Membrane] => PA(18:0/18:1(9Z)) [Mitochondrial Inner Membrane]
5. Cytidine triphosphate + PA(18:0/18:1(9Z)) => CDP-DG(18:0/18:1(9Z)) + Pyrophosphate; enzyme: Phosphatidate cytidylyltransferase 1 (CDS1); EC 2.7.7.41
6. CDP-DG(18:0/18:1(9Z)) + Glycerol 3-phosphate => Cytidine monophosphate + PGP(18:0/18:1(9Z)); enzyme: CDP-diacylglycerol--glycerol-3-phosphate 3-phosphatidyltransferase 1, chloroplastic (PGP1); EC 2.7.8.5
7. Water + PGP(18:0/18:1(9Z)) => PG(18:0/18:1(9Z)) + Phosphate; enzyme: Putative dual specificity protein phosphatase DSP8 (AT2G35680)
8. PG(18:0/18:1(9Z)) + CDP-DG(18:1(11Z)/20:1(13Z)) => Cytidine monophosphate + CL(18:0/18:1(9Z)/18:1(11Z)/20:1(13Z)); enzyme: Cardiolipin synthase (CMP-forming), mitochondrial (CLS)

## Linked pathways
Glycolysis via Dihydroxyacetone phosphate

## References
PMID 22409430, PMID 22303259, PMID 9628582, PMID 27862469, PMID 14593172, PMID 12897259, PMID 11130712, PMID 14993207, PMID 9085581, PMID 12068104, PMID 10617197